Ubiquinone and other terpenoid-quinone biosynthesis in Streptococcus mutans LJ23
Subsystem of Path2Models BMID000000142231, a genome-scale metabolic model of Streptococcus mutans LJ23. It holds 3 reactions and 2 genes.
The model assigns no subsystems; reactions are grouped by the KEGG pathway of their KEGG reaction, so a group may be only a fragment of its pathway. Arrows are two-way because the pipeline did not curate directions.

1. NADH:menaquinone oxidoreductase (MNXR59431_i), EC 1.6.5.2
   H(+) + NADH(2-) + Menaquinone <=> NAD(+) + Menaquinol  (intracellular)
   Genes: SMULJ23_0689

2. NADH:phylloquinone oxidoreductase (MNXR56398_i), EC 1.6.5.2
   H(+) + NADH(2-) + Phylloquinone <=> phyllohydroquinone + NAD(+)  (intracellular)
   Genes: SMULJ23_0689

3. L-tyrosine:2-oxoglutarate aminotransferase (MNXR32524_i), EC 2.6.1.1, 2.6.1.5, 2.6.1.57, 2.6.1.9
   2-oxoglutarate + L-tyrosine zwitterion <=> 3-(4-hydroxyphenyl)pyruvate + L-glutamate  (intracellular)
   Genes: SMULJ23_0778

Genes: SMULJ23_0689, SMULJ23_0778